SRR9205822.asm1 (Gibbons-Lab/2021_microbiome_course_data): Glyoxylate and dicarboxylate metabolism
Organism: an organism or community that the file does not name
4 reactions and 5 genes.
The model file names no subsystems; reactions are grouped by the subsystem or pathway that their identifiers have in BiGG, VMH, KEGG or MetaCyc, so a group may be only a fragment of its pathway.

1. 2-dehydro-3-deoxy-phosphogluconate aldolase, EC 4.1.3.16, 4.1.3.42
   4 Hydroxy 2 oxoglutarate <-> Glyoxylate + Pyruvate  (cytosol)
   Genes: k141_12_3

2. Glyoxylate oxidase
   Glyoxylate + H2O + NAD+ -> 2 H+ + NADH + Oxalate  (cytosol)
   Genes: k141_86_35

3. Serine-glyoxilate aminotransferase, EC 2.6.1.45
   Glyoxylate + L-Serine <-> Glycine + Hydroxypyruvate  (cytosol)

4. (3R)-3-Hydroxybutanoyl-CoA hydro-lyase, EC 4.2.1.55
   (R)-3-Hydroxybutyryl-CoA <-> Crotonoyl-CoA + H2O  (cytosol)
   Genes: k141_10_87 or k141_63_320 or k141_63_96